iYLI647 (yanglu12/FBA_Analysis): Pyridoxine Metabolism
Organism: Yarrowia lipolytica CLIB122
9 reactions and 3 genes.

- L_Glutamate + 2 Oxo 3 hydroxy 4 phosphobutanoate <-> O Phospho 4 hydroxy L threonine + 2_Oxoglutarate in the cytoplasm. O Phospho 4 hydroxy L threonine2 oxoglutarate aminotransferase (EC 2.6.1.52), encoded by YALI0F06468g.
- ATP + Pyridoxine -> H + ADP + Pyridoxine 5 phosphate in the cytoplasm. pyridoxine kinase (EC 2.7.1.35), encoded by YALI0A08668g.
- O2 + Pyridoxine 5 phosphate <-> Hydrogen_peroxide + Pyridoxal 5 phosphate in the cytoplasm. pyridoxine 5 phosphate oxidase, encoded by YALI0D14322g.
- O2 + Pyridoxine <-> Hydrogen_peroxide + Pyridoxal in the cytoplasm. pyridoxine oxidase (EC 1.1.3.12, 1.4.3.5), encoded by YALI0D14322g.
- 2 H2O + 0.5 O2 + Ammonium + Pyridoxal <-> 2 Hydrogen_peroxide + Pyridoxamine in the cytoplasm. pyridoxal oxidase (EC 1.4.3.5), encoded by YALI0D14322g.
- ATP + Pyridoxamine -> H + ADP + Pyridoxamine 5 phosphate in the cytoplasm. pyridoxamine kinase (EC 2.7.1.35), encoded by YALI0A08668g.
- H2O + Pyridoxamine 5 phosphate -> Phosphate + Pyridoxamine in the cytoplasm. hypothetical enyme (EC 3.1.3.74), no gene assigned.
- H2O + O2 + Pyridoxamine 5 phosphate -> Ammonium + Hydrogen_peroxide + Pyridoxal 5 phosphate in the cytoplasm. pyridoxamine 5 phosphate oxidase (EC 1.4.3.5), encoded by YALI0D14322g.
- ATP + Pyridoxal -> H + ADP + Pyridoxal 5 phosphate in the cytoplasm. pyridoxal kinase (EC 2.7.1.35), encoded by YALI0A08668g.

Genes: YALI0F06468g, YALI0D14322g, YALI0A08668g